Lactobacillus curvatus strain RI-193 (Tjmoutinho/Lactobacillus): Methane metabolism
Organism: Latilactobacillus curvatus
3 reactions and 4 genes.
The model file names no subsystems; reactions are grouped by the subsystem or pathway that their identifiers have in BiGG, VMH, KEGG or MetaCyc, so a group may be only a fragment of its pathway.

1. ATP:D-fructose-6-phosphate 1-phosphotransferase (rxn00545_c), EC 2.7.1.11
   ATP + D-fructose-6-phosphate ⇌ ADP + H+ + D-fructose-1,6-bisphosphate  (cytosol)
   Genes: 28038__SBML_DOT#SBML_DOT__peg_._749 or 28038__SBML_DOT#SBML_DOT__peg_._1203

2. D-Fructose-1,6-bisphosphate 1-phosphohydrolase (rxn00549_c), EC 3.1.3.11
   H2O + D-fructose-1,6-bisphosphate → Phosphate + D-fructose-6-phosphate  (cytosol)
   Genes: 28038__SBML_DOT#SBML_DOT__peg_._633

3. D-fructose-1,6-bisphosphate D-glyceraldehyde-3-phosphate-lyase (glycerone-phosphate-forming) (rxn00786_c), EC 4.1.2.13
   D-fructose-1,6-bisphosphate ⇌ Glycerone-phosphate + Glyceraldehyde3-phosphate  (cytosol)
   Genes: 28038__SBML_DOT#SBML_DOT__peg_._1880